Pathway: O-Antigen nucleotide sugar biosynthesis - Staphylococcus aureus subsp. aureus ED133
KEGG pathway sue00541
Organism: Staphylococcus aureus subsp. aureus ED133 (Prokaryotes > Bacteria > Bacilli > Staphylococcus)
Genes are placed on KEGG's reference pathway by orthology. The organism may not use every step.
Class: Metabolism > Glycan biosynthesis and metabolism

[UDP-L-FucNAc biosynthesis, UDP-GlcNAc => UDP-L-FucNAc (module M00923, complete in this genome)]
Step 1: UDP-N-acetyl-alpha-D-glucosamine => UDP-2-acetamido-2,6-dideoxy-beta-L-arabino-hexos-4-ulose. UDP-N-acetyl-alpha-D-glucosamine <=> UDP-2-acetamido-2,6-dideoxy-beta-L-arabino-hexos-4-ulose + H2O (R09697, EC 4.2.1.115). Catalysed by UDP-N-acetylglucosamine 4,6-dehydratase: SAOV_0100.
Step 2: UDP-2-acetamido-2,6-dideoxy-beta-L-arabino-hexos-4-ulose <=> UDP-2-acetamido-2,6-dideoxy-beta-L-lyxo-4-hexulose (R12553, EC 1.1.1.367). Catalysed by UDP-2-acetamido-2,6-beta-L-arabino-hexul-4-ose reductase: SAOV_0101.
Step 3: UDP-2-acetamido-2,6-dideoxy-beta-L-lyxo-4-hexulose => UDP-2-acetamido-2,6-dideoxy-beta-L-talose. UDP-2-acetamido-2,6-dideoxy-beta-L-lyxo-4-hexulose + NADPH + H+ <=> UDP-2-acetamido-2,6-dideoxy-beta-L-talose + NADP+ (R12552, EC 1.1.1.367). Catalysed by UDP-2-acetamido-2,6-beta-L-arabino-hexul-4-ose reductase: SAOV_0101.
Step 4: UDP-2-acetamido-2,6-dideoxy-beta-L-talose <=> UDP-N-acetyl-beta-L-fucosamine (R10676, EC 5.1.3.28). Catalysed by UDP-N-acetyl-L-fucosamine synthase: SAOV_0102.

[UDP-ManNAcA biosynthesis, UDP-GlcNAc => UDP-ManNAcA (module M01014, complete in this genome)]
Step 1: UDP-N-acetyl-alpha-D-glucosamine <=> UDP-N-acetyl-D-mannosamine (R00420, EC 5.1.3.14). Catalysed by UDP-N-acetylglucosamine 2-epimerase (non-hydrolysing): SAOV_0111, SAOV_2152c.
Step 2: UDP-N-acetyl-D-mannosamine => UDP-N-acetyl-D-mannosaminouronate. UDP-N-acetyl-D-mannosamine + 2 NAD+ + H2O <=> UDP-N-acetyl-D-mannosaminouronate + 2 NADH + 2 H+ (R03317, EC 1.1.1.336). Catalysed by UDP-N-acetyl-D-mannosaminuronic acid dehydrogenase: SAOV_0110.

[Further reactions]
* UDP-N-acetyl-alpha-D-glucosamine => UDP-2-acetamido-4-dehydro-2,6-dideoxyglucose. UDP-N-acetyl-alpha-D-glucosamine <=> UDP-2-acetamido-4-dehydro-2,6-dideoxyglucose + H2O (R10266, EC 4.2.1.135). Catalysed by UDP-N-acetylglucosamine 4,6-dehydratase: SAOV_0099.
* N-Acetylneuraminate => N-Acetyl-D-mannosamine. N-Acetylneuraminate <=> N-Acetyl-D-mannosamine + Pyruvate (R01811, EC 4.1.3.3). Catalysed by N-acetylneuraminate lyase: SAOV_0268.
* D-Glucose 1-phosphate <=> UDP-glucose. UTP + D-Glucose 1-phosphate <=> Diphosphate + UDP-glucose (R00289, EC 2.7.7.9). Catalysed by UTP--glucose-1-phosphate uridylyltransferase: SAOV_2541c.
* N-Acetyl-alpha-D-glucosamine 1-phosphate => UDP-N-acetyl-alpha-D-glucosamine. UTP + N-Acetyl-alpha-D-glucosamine 1-phosphate <=> Diphosphate + UDP-N-acetyl-alpha-D-glucosamine (R00416, EC 2.7.7.23). Catalysed by bifunctional UDP-N-acetylglucosamine pyrophosphorylase / glucosamine-1-phosphate N-acetyltransferase: SAOV_0521.

[Modules complete in this genome]
* UDP-L-FucNAc biosynthesis, UDP-GlcNAc => UDP-L-FucNAc (M00923)
* UDP-ManNAcA biosynthesis, UDP-GlcNAc => UDP-ManNAcA (M01014)
